Sulfur metabolism in an organism or community that the file does not name
Subsystem of 1496.17322.PATRIC.KEGGprot.bhi (csbl/cdifficile_diet_interactions), a genome-scale metabolic model of an organism or community that the file does not name. It holds 4 reactions and 6 genes.
The model file names no subsystems; reactions are grouped by the subsystem or pathway that their identifiers have in BiGG, VMH, KEGG or MetaCyc, so a group may be only a fragment of its pathway.
Gene identifiers with a prefix, such as oho:Oweho_1258, appear to be sequence matches in KEGG and can belong to other species.

reaction | equation | compartment | EC | gene rule | PMID
3'-Phospho-5'-Adenylyl Sulfate 3'-Phosphohydrolase | 3-phosphoadenylylsulfate + H2O -> APS + Phosphate | cytosol | 3.1.3.7 | oho:Oweho_1258 or cdc:CD196_1175 | -
dimethyl sulfide:menaquinone oxidoreductase | Methyl sulfide + H2O + mql7 <-> DMSO + Menaquinol | cytosol | 1.8.5.3 | loki:Lokiarch_16140 or vfi:VF_A0081 | -
thiosulfate:cyanide sulfurtranserase | HCN + H2S2O3 <-> Thiocyanate + H+ + Sulfite | cytosol | 2.8.1.1 | cdf:CD630_15350 | -
alkanesulfonate, reduced-FMN:oxygen oxidoreductase | Alkanesulfonate + O2 + FMNH2 <-> H2O + FMN + Sulfite + RCHO | cytosol | 1.14.14.5 | pam:PANA_1376 | -